AGORA 1.03 Prevotella bryantii B14: Terpenoid backbone biosynthesis
Organism: Prevotella bryantii B14
15 reactions and 12 genes.

1. 1-deoxy-D-xylulose 5-phosphate synthase, EC 2.2.1.7
   Glyceraldehyde 3-phosphate + proton + pyruvate → carbon dioxide + 1-deoxy-D-xylulose 5-phosphate  (cytosol)
   Genes: 752555.5.peg.1680 or 752555.5.peg.2054

2. 1-deoxy-D-xylulose reductoisomerase, reversible
   1-deoxy-D-xylulose 5-phosphate + proton + Nicotinamide adenine dinucleotide phosphate - reduced ⇌ 2-C-methyl-D-erythritol 4-phosphate + Nicotinamide adenine dinucleotide phosphate  (cytosol)
   Genes: g.3220.peg.1236

3. 2-C-methyl-D-erythritol 4-phosphate cytidylyltransferase, EC 2.7.7.60
   2-C-methyl-D-erythritol 4-phosphate + CTP + proton → 4-(cytidine 5-diphospho)-2-C-methyl-D-erythritol + Diphosphate  (cytosol)
   Genes: g.3220.peg.1249 or g.3220.peg.1100 or g.3220.peg.1086

4. 4-(cytidine 5-diphospho)-2-C-methyl-D-erythritol kinase, EC 2.7.1.148
   4-(cytidine 5-diphospho)-2-C-methyl-D-erythritol + ATP → 2-phospho-4-(cytidine 5-diphospho)-2-C-methyl-D-erythritol + ADP + proton  (cytosol)
   Genes: g.3220.peg.2446

5. 2-C-methyl-D-erythritol 2,4-cyclodiphosphate synthase, EC 4.6.1.12
   2-phospho-4-(cytidine 5-diphospho)-2-C-methyl-D-erythritol → 2-C-methyl-D-erythritol 2,4-cyclodiphosphate + CMP  (cytosol)
   Genes: g.3220.peg.1963

6. 2C-methyl-D-erythritol 2,4 cyclodiphosphate dehydratase
   2-C-methyl-D-erythritol 2,4-cyclodiphosphate + Nicotinamide adenine dinucleotide - reduced → 1-hydroxy-2-methyl-2-(E)-butenyl 4-diphosphate + Water + Nicotinamide adenine dinucleotide  (cytosol)
   Genes: g.3220.peg.351

7. 1-hydroxy-2-methyl-2-(E)-butenyl 4-diphosphate reductase (dmpp), EC 1.17.1.2
   1-hydroxy-2-methyl-2-(E)-butenyl 4-diphosphate + proton + Nicotinamide adenine dinucleotide - reduced → Dimethylallyl diphosphate + Water + Nicotinamide adenine dinucleotide  (cytosol)
   Genes: g.3220.peg.549

8. 4-hydroxy-3-methylbut-2-enyl diphosphate reductase (NADP), reversible
   1-hydroxy-2-methyl-2-(E)-butenyl 4-diphosphate + proton + Nicotinamide adenine dinucleotide phosphate - reduced ⇌ Dimethylallyl diphosphate + Water + Nicotinamide adenine dinucleotide phosphate  (cytosol)
   Genes: g.3220.peg.549

9. 1-hydroxy-2-methyl-2-(E)-butenyl 4-diphosphate reductase (ipdp), EC 1.17.1.2
   1-hydroxy-2-methyl-2-(E)-butenyl 4-diphosphate + proton + Nicotinamide adenine dinucleotide - reduced → Water + Isopentenyl diphosphate + Nicotinamide adenine dinucleotide  (cytosol)
   Genes: g.3220.peg.549

10. geranylgeranyltranstransferase, EC 2.5.1.81
   2-trans,6-trans,10-trans-geranylgeranyl diphosphate(3-) + Isopentenyl diphosphate → all-trans-Pentaprenyl diphosphate + Diphosphate  (cytosol)
   Genes: g.3220.peg.109 or g.3220.peg.736

11. trans-pentaprenyltranstransferase, EC 2.5.1.-
   Isopentenyl diphosphate + all-trans-Pentaprenyl diphosphate → all-trans-Hexaprenyl diphosphate + Diphosphate  (cytosol)
   Genes: g.3220.peg.109 or g.3220.peg.736

12. trans-hexaprenyltranstransferase, EC 2.5.1.-
   all-trans-Hexaprenyl diphosphate + Isopentenyl diphosphate → all-trans-Heptaprenyl diphosphate + Diphosphate  (cytosol)
   Genes: g.3220.peg.736 or g.3220.peg.109

13. all-trans-Heptaprenyltransferase
   all-trans-Heptaprenyl diphosphate + Isopentenyl diphosphate → all-trans-Octaprenyl diphosphate + Diphosphate  (cytosol)
   Genes: g.3220.peg.109 or g.3220.peg.736

14. prenyl transferase
   Farnesyl diphosphate + 4 Isopentenyl diphosphate → all-trans-Heptaprenyl diphosphate + 4 Diphosphate  (cytosol)

15. isopentenyl-diphosphateNAD(P)+ oxidoreductase
   1-hydroxy-2-methyl-2-(E)-butenyl 4-diphosphate + proton + Nicotinamide adenine dinucleotide phosphate - reduced → Water + Isopentenyl diphosphate + Nicotinamide adenine dinucleotide phosphate  (cytosol)
   Genes: g.3220.peg.549

Genes: g.3220.peg.2446, g.3220.peg.549, g.3220.peg.1236, 752555.5.peg.1680, 752555.5.peg.2054, g.3220.peg.109, g.3220.peg.736, g.3220.peg.351, g.3220.peg.1963, g.3220.peg.1249, g.3220.peg.1100, g.3220.peg.1086